Carbon metabolism - Streptococcus gallolyticus UCN34
KEGG pathway sga01200
Organism: Streptococcus gallolyticus UCN34 (Prokaryotes > Bacteria > Bacilli > Streptococcus)
Derived from the reference map by orthology, which does not show that the pathway is active here.
Class: Pathway map

Glycolysis (Embden-Meyerhof pathway), glucose => pyruvate (module M00001, complete in this genome)
(1) alpha-D-Glucose => alpha-D-Glucose 6-phosphate. ATP + alpha-D-Glucose <=> ADP + alpha-D-Glucose 6-phosphate (R01786, EC 2.7.1.2). Catalysed by glucokinase: glcK (GALLO_0594).
(2) alpha-D-Glucose 6-phosphate <=> D-Fructose 6-phosphate (R13199, EC 5.3.1.9). Catalysed by glucose-6-phosphate isomerase: pgi (GALLO_2098).
(3) D-Fructose 6-phosphate => D-Fructose 1,6-bisphosphate. ATP + D-Fructose 6-phosphate <=> ADP + D-Fructose 1,6-bisphosphate (R00756, EC 2.7.1.11). Catalysed by 6-phosphofructokinase 1: pfkA (GALLO_0989).
(4) D-Fructose 1,6-bisphosphate <=> Glycerone phosphate + D-Glyceraldehyde 3-phosphate (R01068, EC 4.1.2.13). Catalysed by fructose-bisphosphate aldolase, class II: fba (GALLO_0255).
(5) Glycerone phosphate <=> D-Glyceraldehyde 3-phosphate. D-Glyceraldehyde 3-phosphate <=> Glycerone phosphate (R01015, EC 5.3.1.1). Catalysed by triosephosphate isomerase (TIM): tpi (GALLO_1510).
(6) D-Glyceraldehyde 3-phosphate <=> 3-Phospho-D-glyceroyl phosphate. D-Glyceraldehyde 3-phosphate + Orthophosphate + NAD+ <=> 3-Phospho-D-glyceroyl phosphate + NADH + H+ (R01061, EC 1.2.1.12). Catalysed by glyceraldehyde 3-phosphate dehydrogenase (phosphorylating): gap (GALLO_1996).
(7) 3-Phospho-D-glyceroyl phosphate <=> 3-Phospho-D-glycerate. ATP + 3-Phospho-D-glycerate <=> ADP + 3-Phospho-D-glyceroyl phosphate (R01512, EC 2.7.2.3). Catalysed by phosphoglycerate kinase: pgk (GALLO_1995).
(8) 3-Phospho-D-glycerate <=> 2-Phospho-D-glycerate. 2-Phospho-D-glycerate <=> 3-Phospho-D-glycerate (R01518, EC 5.4.2.11). Catalysed by 2,3-bisphosphoglycerate-dependent phosphoglycerate mutase: gpmA (GALLO_0644).
(9) 2-Phospho-D-glycerate <=> Phosphoenolpyruvate. 2-Phospho-D-glycerate <=> Phosphoenolpyruvate + H2O (R00658, EC 4.2.1.11). Catalysed by enolase 1/2/3: eno (GALLO_1458).
(10) Phosphoenolpyruvate => Pyruvate. ATP + Pyruvate <=> ADP + Phosphoenolpyruvate (R00200, EC 2.7.1.40). Catalysed by pyruvate kinase: pyk (GALLO_0990).

Pentose phosphate pathway, non-oxidative phase, fructose-6P => ribose-5P (module M00007, complete in this genome)
(1) D-Fructose 6-phosphate + D-Glyceraldehyde 3-phosphate <=> D-Erythrose 4-phosphate + D-Xylulose 5-phosphate (R01067, EC 2.2.1.1). Catalysed by transketolase: tkt (GALLO_0400), tkt (GALLO_2111).
(2) D-Erythrose 4-phosphate + D-Fructose 6-phosphate <=> Sedoheptulose 7-phosphate + D-Glyceraldehyde 3-phosphate. Sedoheptulose 7-phosphate + D-Glyceraldehyde 3-phosphate <=> D-Erythrose 4-phosphate + D-Fructose 6-phosphate (R08575, EC 2.2.1.2). Catalysed by transaldolase: GALLO_0399, GALLO_2112.
(3) Sedoheptulose 7-phosphate + D-Glyceraldehyde 3-phosphate <=> D-Ribose 5-phosphate + D-Xylulose 5-phosphate (R01641, EC 2.2.1.1). Catalysed by transketolase: tkt.
(4) D-Xylulose 5-phosphate <=> D-Ribulose 5-phosphate. D-Ribulose 5-phosphate <=> D-Xylulose 5-phosphate (R01529, EC 5.1.3.1). Catalysed by ribulose-phosphate 3-epimerase: rpe (GALLO_2004).
(5) D-Ribulose 5-phosphate <=> D-Ribose 5-phosphate. D-Ribose 5-phosphate <=> D-Ribulose 5-phosphate (R01056, EC 5.3.1.6). Catalysed by ribose 5-phosphate isomerase A: GALLO_0936.

Serine biosynthesis, glycerate-3P => serine (module M00020, complete in this genome)
(1) 3-Phospho-D-glycerate => 3-Phosphonooxypyruvate. 3-Phospho-D-glycerate + NAD+ <=> 3-Phosphonooxypyruvate + NADH + H+ (R01513, EC 1.1.1.95). Catalysed by D-3-phosphoglycerate dehydrogenase / 2-oxoglutarate reductase: serA (GALLO_1744).
(2) 3-Phosphonooxypyruvate => O-Phospho-L-serine. O-Phospho-L-serine + 2-Oxoglutarate <=> 3-Phosphonooxypyruvate + L-Glutamate (R04173, EC 2.6.1.52). Catalysed by phosphoserine aminotransferase: serC (GALLO_1746).
(3) O-Phospho-L-serine => L-Serine. O-Phospho-L-serine + H2O <=> L-Serine + Orthophosphate (R00582, EC 3.1.3.3). Catalysed by phosphoserine phosphatase: serB (GALLO_1469).

Citrate cycle, first carbon oxidation, oxaloacetate => 2-oxoglutarate (module M00010, complete in this genome)
(1) Oxaloacetate + Acetyl-CoA <=> Citrate. Citrate + CoA <=> Acetyl-CoA + H2O + Oxaloacetate (R00351, EC 2.3.3.1, 2.3.3.5). Catalysed by citrate synthase: citA (GALLO_0708).
(2) Citrate => Isocitrate. Citrate <=> cis-Aconitate + H2O (R01325, EC 4.2.1.3). Catalysed by aconitate hydratase: citB (GALLO_0707). Then: Isocitrate <=> cis-Aconitate + H2O (R01900, EC 4.2.1.3). Catalysed by aconitate hydratase: citB. Alternatively: Citrate <=> Isocitrate (R01324, EC 4.2.1.3). Catalysed by aconitate hydratase: citB.
(3) Isocitrate => 2-Oxoglutarate. Isocitrate + NADP+ <=> Oxalosuccinate + NADPH + H+ (R01899, EC 1.1.1.42). Catalysed by isocitrate dehydrogenase: icd (GALLO_0709). Then: Oxalosuccinate <=> 2-Oxoglutarate + CO2 (R00268, EC 1.1.1.42). Catalysed by isocitrate dehydrogenase: icd. Alternatively: Isocitrate + NADP+ <=> 2-Oxoglutarate + CO2 + NADPH + H+ (R00267, EC 1.1.1.42). Catalysed by isocitrate dehydrogenase: icd.

Cysteine biosynthesis, serine => cysteine (module M00021, complete in this genome)
(1) L-Serine => O-Acetyl-L-serine. L-Serine + Acetyl-CoA <=> O-Acetyl-L-serine + CoA (R00586, EC 2.3.1.30). Catalysed by serine O-acetyltransferase: cysE (GALLO_0225).
(2) O-Acetyl-L-serine + Hydrogen sulfide => L-Cysteine. O-Acetyl-L-serine + Hydrogen sulfide <=> L-Cysteine + Acetate (R00897, EC 2.5.1.47). Catalysed by cysteine synthase: cysK (GALLO_0500).

Phosphate acetyltransferase-acetate kinase pathway, acetyl-CoA => acetate (module M00579, complete in this genome)
(1) Acetyl-CoA <=> Acetyl phosphate. Acetyl-CoA + Orthophosphate <=> CoA + Acetyl phosphate (R00230, EC 2.3.1.8). Catalysed by phosphate acetyltransferase: pta (GALLO_1018).
(2) Acetyl phosphate <=> Acetate. ATP + Acetate <=> ADP + Acetyl phosphate (R00315, EC 2.7.2.1). Catalysed by acetate kinase: ack (GALLO_0095).

C4-dicarboxylic acid cycle, phosphoenolpyruvate carboxykinase type (module M00170, partly present)
(1) Phosphoenolpyruvate => Oxaloacetate. Orthophosphate + Oxaloacetate <=> H2O + Phosphoenolpyruvate + CO2 (R00345, EC 4.1.1.31). Catalysed by phosphoenolpyruvate carboxylase: GALLO_1515.
(2) Oxaloacetate <=> L-Aspartate. Reaction R00355. No gene is listed for this step.
(3) L-Aspartate <=> Oxaloacetate. Reaction R00355. No gene is listed for this step.
(4) Oxaloacetate => Phosphoenolpyruvate. ATP + Oxaloacetate <=> ADP + Phosphoenolpyruvate + CO2 (R00341, EC 4.1.1.49). Catalysed by phosphoenolpyruvate carboxykinase (ATP): GALLO_0747.

Further reactions
Acetyl-CoA => Malonyl-CoA. ATP + Acetyl-CoA + HCO3- <=> ADP + Orthophosphate + Malonyl-CoA (R00742, EC 6.4.1.2). Catalysed by acetyl-CoA carboxylase, biotin carboxylase subunit: accC (GALLO_0343); acetyl-CoA carboxylase carboxyl transferase subunit alpha: accA (GALLO_0345); acetyl-CoA carboxylase carboxyl transferase subunit beta: accD (GALLO_0344); acetyl-CoA carboxylase biotin carboxyl carrier protein: accB (GALLO_0341).
D-Erythrose 4-phosphate + Glycerone phosphate => Sedoheptulose 1,7-bisphosphate. Sedoheptulose 1,7-bisphosphate <=> Glycerone phosphate + D-Erythrose 4-phosphate (R01829, EC 4.1.2.13). Catalysed by fructose-bisphosphate aldolase, class II: fba.
Glycine => L-Serine. 5,10-Methylenetetrahydrofolate + Glycine + H2O <=> Tetrahydrofolate + L-Serine (R00945, EC 2.1.2.1). Catalysed by glycine hydroxymethyltransferase: glyA (GALLO_1038).
Glycine => Ammonia. Glycine + Tetrahydrofolate + NAD+ <=> 5,10-Methylenetetrahydrofolate + Ammonia + CO2 + NADH + H+ (R01221, EC 1.4.1.27). Catalysed by dihydrolipoyl dehydrogenase: GALLO_0870.
Formate + Tetrahydrofolate => 10-Formyltetrahydrofolate. Tetrahydrofolate + Formate + ATP <=> ADP + Orthophosphate + 10-Formyltetrahydrofolate (R00943, EC 6.3.4.3). Catalysed by formate--tetrahydrofolate ligase: GALLO_1115.
10-Formyltetrahydrofolate => 5,10-Methenyltetrahydrofolate. 5,10-Methenyltetrahydrofolate + H2O <=> 10-Formyltetrahydrofolate + H+ (R01655, EC 3.5.4.9). Catalysed by methylenetetrahydrofolate dehydrogenase (NADP+) / methenyltetrahydrofolate cyclohydrolase: folD (GALLO_0622).
5,10-Methenyltetrahydrofolate => 5,10-Methylenetetrahydrofolate. 5,10-Methylenetetrahydrofolate + NADP+ <=> 5,10-Methenyltetrahydrofolate + NADPH (R01220, EC 1.5.1.5). Catalysed by methylenetetrahydrofolate dehydrogenase (NADP+) / methenyltetrahydrofolate cyclohydrolase: folD.
2-Dehydro-3-deoxy-6-phospho-D-gluconate <=> D-Glyceraldehyde 3-phosphate + Pyruvate (R05605, EC 4.1.2.14). Catalysed by 2-dehydro-3-deoxyphosphogluconate aldolase / (4S)-4-hydroxy-2-oxoglutarate aldolase: GALLO_2115.
D-arabino-Hex-3-ulose 6-phosphate <=> D-Fructose 6-phosphate (R05339, EC 5.3.1.27). Catalysed by 6-phospho-3-hexuloisomerase: GALLO_1978.
Dihydrolipoylprotein => Lipoylprotein. Dihydrolipoylprotein + NAD+ <=> Lipoylprotein + NADH + H+ (R03815, EC 1.8.1.4). Catalysed by dihydrolipoyl dehydrogenase: GALLO_0870.
D-Ribose 5-phosphate <=> 5-Phospho-alpha-D-ribose 1-diphosphate. ATP + D-Ribose 5-phosphate <=> AMP + 5-Phospho-alpha-D-ribose 1-diphosphate (R01049, EC 2.7.6.1). Catalysed by ribose-phosphate pyrophosphokinase: prs (GALLO_0020), prs (GALLO_1013).
(Z)-But-2-ene-1,2,3-tricarboxylate <=> (2S,3R)-3-Hydroxybutane-1,2,3-tricarboxylate. (2S,3R)-3-Hydroxybutane-1,2,3-tricarboxylate <=> (Z)-But-2-ene-1,2,3-tricarboxylate + H2O (R04425, EC 4.2.1.99). Catalysed by aconitate hydratase A / 2-methylisocitrate dehydratase: citB.
Pyruvate => Acetyl-CoA. Pyruvate + CoA + NAD+ <=> Acetyl-CoA + CO2 + NADH + H+ (R00209, EC 1.2.1.104). Catalysed by pyruvate dehydrogenase E1 component subunit alpha: acoA (GALLO_0867); pyruvate dehydrogenase E1 component subunit beta: GALLO_0868; dihydrolipoyl dehydrogenase: GALLO_0870; pyruvate dehydrogenase E2 component (dihydrolipoyllysine-residue acetyltransferase): GALLO_0869.
D-Glyceraldehyde 3-phosphate => 3-Phospho-D-glycerate. D-Glyceraldehyde 3-phosphate + NADP+ + H2O <=> 3-Phospho-D-glycerate + NADPH + H+ (R01058, EC 1.2.1.9). Catalysed by glyceraldehyde-3-phosphate dehydrogenase (NADP+): GALLO_0746.
2-Oxoglutarate => Succinyl-CoA. 2-Oxoglutarate + CoA + NAD+ <=> Succinyl-CoA + CO2 + NADH + H+ (R08549, EC 1.2.1.105). Catalysed by dihydrolipoyl dehydrogenase: GALLO_0870.
alpha-D-Glucose 6-phosphate <=> beta-D-Fructose 6-phosphate (R02740, EC 5.3.1.9). Catalysed by glucose-6-phosphate isomerase: pgi.
L-Serine => Ammonia + Pyruvate. L-Serine <=> Pyruvate + Ammonia (R00220, EC 4.3.1.17, 4.3.1.19). Catalysed by L-serine dehydratase: sdaB (GALLO_2240), sdaA (GALLO_2241); threonine dehydratase: ilvA (GALLO_0308).

Modules complete in this genome
Serine biosynthesis, glycerate-3P => serine (M00020)
Cysteine biosynthesis, serine => cysteine (M00021)
Citrate cycle, first carbon oxidation, oxaloacetate => 2-oxoglutarate (M00010)
Glycolysis, core module involving three-carbon compounds (M00002)
PRPP biosynthesis, ribose-5P => PRPP (M00005)
Glycolysis (Embden-Meyerhof pathway), glucose => pyruvate (M00001)
Pentose phosphate pathway, non-oxidative phase, fructose-6P => ribose-5P (M00007)
Phosphate acetyltransferase-acetate kinase pathway, acetyl-CoA => acetate (M00579)
Pyruvate oxidation, pyruvate => acetyl-CoA (M00307)
